One subsystem of Achromobacter xylosoxidans GCA_001276035.1 (cristalzucsd/Achromobacter_xylosoxidans), a genome-scale metabolic model of Achromobacter xylosoxidans: 8 reactions and 2 genes.
The model file names no subsystems; reactions are grouped by the subsystem or pathway that their identifiers have in BiGG, VMH, KEGG or MetaCyc, so a group may be only a fragment of its pathway.

reaction | equation | compartment | EC | gene rule | PMID
NADH hydratase | H2O + NADH => (R)-NADHX | cytoplasm | - | G_KOQ40840__46__1 | -
NADHX epimerase | Adenosine 5'-(3-{5-[(2S)-5-carbamoyl-2-hydroxy-3,4-dihydropyridin-1-yl]-5-deoxy-?-D-ribofuranosyl} dihydrogen diphosphate) <=> (R)-NADHX | cytoplasm | - | G_KOQ54335__46__1 | -
NADPH hydratase | H2O + NADPH => (R)-NADPHX | cytoplasm | - | G_KOQ40840__46__1 | -
NADPHX epimerase | (R)-NADPHX <=> (S)-NADPHX | cytoplasm | - | G_KOQ54335__46__1 | -
NADPHX dehydratase | ADP + (S)-NADPHX => H+ + Phosphate + NADPH + AMP | cytoplasm | - | G_KOQ54335__46__1 | -
NADPH hydratase | H2O + NADPH => (S)-NADPHX | cytoplasm | - | G_KOQ40840__46__1 | -
NADH hydratase | H2O + NADH => Adenosine 5'-(3-{5-[(2S)-5-carbamoyl-2-hydroxy-3,4-dihydropyridin-1-yl]-5-deoxy-?-D-ribofuranosyl} dihydrogen diphosphate) | cytoplasm | - | G_KOQ40840__46__1 | -
NADHX dehydratase | ADP + Adenosine 5'-(3-{5-[(2S)-5-carbamoyl-2-hydroxy-3,4-dihydropyridin-1-yl]-5-deoxy-?-D-ribofuranosyl} dihydrogen diphosphate) => H+ + Phosphate + NADH + AMP | cytoplasm | - | G_KOQ54335__46__1 | -

Genes: G_KOQ54335__46__1, G_KOQ40840__46__1

Subsystem: Metabolite Repair